Arginine and proline metabolism in an organism or community that the file does not name
Subsystem of TgondiiRH (maureencarey/paradigm), a genome-scale metabolic model of an organism or community that the file does not name. It holds 17 reactions.
The model file names no subsystems; reactions are grouped by the subsystem or pathway that their identifiers have in BiGG, VMH, KEGG or MetaCyc, so a group may be only a fragment of its pathway.

1. Acteylornithine transaminase  irreversible  mitochondrial, EC 2.6.1.11
   N-Acetyl-L-glutamate 5-semialdehyde + L-Glutamate → N2-Acetyl-L-ornithine + 2-Oxoglutarate  (mitochondrion)

2. Ornithine transacetylase  irreversible  mitochondrial, EC 2.3.1.35
   N2-Acetyl-L-ornithine + L-Glutamate → N-Acetyl-L-glutamate + Ornithine  (mitochondrion)

3. Acetylglutamate kinase  mitochondrial, EC 2.7.2.8
   N-Acetyl-L-glutamate + ATP → N-Acetyl-L-glutamyl 5-phosphate + ADP  (mitochondrion)

4. Argininosuccinate lyase, EC 4.3.2.1
   N(omega)-(L-Arginino)succinate → L_Arginine + Fumarate  (cytosol)

5. Nitric-oxide synthase, EC 1.14.13.39
   L_Arginine + NADPH + O2 → L-Citrulline + 2 H+ + NADP+ + Nitric oxide  (cytosol)

6. Arginine deiminase, EC 3.5.3.6
   L_Arginine + H2O + H+ → L-Citrulline + Ammonium  (cytosol)

7. Ornithine carbamoyltransferase, EC 2.1.3.3
   Carbamoyl phosphate + Ornithine → L-Citrulline + H+ + Phosphate  (cytosol)

8. Ornithine Decarboxylase, EC 4.1.1.17
   H+ + Ornithine → CO2 + Putrescine  (cytosol)

9. Spermidine synthase, EC 2.5.1.16
   S-Adenosylmethioninamine + Putrescine → 5-Methylthioadenosine + H+ + Spermidine  (cytosol)

10. 5  methylthioadenosine phosphorylase, EC 2.4.2.28
   5-Methylthioadenosine + Phosphate → 5-Methylthio-5-deoxy-D-ribose 1-phosphate + Adenine  (cytosol)

11. 5-methylthioribose-1-phosphate isomerase, EC 5.3.1.23
   5-Methylthio-5-deoxy-D-ribose 1-phosphate → 5-Methylthio-5-deoxy-D-ribulose 1-phosphate  (cytosol)

12. 5-Methylthio-5-deoxy-D-ribulose 1-phosphate dehydratase, EC 4.2.1.109
   5-Methylthio-5-deoxy-D-ribulose 1-phosphate → 2,3-diketo-5-methylthio-1-phosphopentane + H2O  (cytosol)

13. 2,3-diketo-5-methylthio-1-phosphopentane degradation reaction
   2,3-diketo-5-methylthio-1-phosphopentane + 3 H2O + 2 NAD+ → 2-keto-4-methylthiobutyrate + Formate + 4 H+ + 2 NADH + Phosphate  (cytosol)

14. 2-keto-4-methylthiobutyrate transamination
   2-keto-4-methylthiobutyrate + L_Glutamine + H+ → L_Glutamate + L_Methionine  (cytosol)

15. 2-keto-4-methylthiobutyrate transamination, EC 2.6.1.57, 2.6.1.5
   2-keto-4-methylthiobutyrate + L_Glutamate → 2-Oxoglutarate + L_Methionine  (cytosol)

16. Adenosylmethionine decarboxylase, EC 4.1.1.50
   S-Adenosyl-L-methionine + H+ → S-Adenosylmethioninamine + CO2  (cytosol)

17. Ornithine cyclodeaminase, EC 4.3.1.12
   Ornithine → Ammonium + L_Proline  (cytosol)